One subsystem of AGORA2 Enterococcus faecium PC4 1, a genome-scale metabolic model of Enterococcus faecium PC4 1, version 2.01: 7 reactions and 10 genes.

- Formamide ⇌ hydrogen cyanide + H2O in the cytosol. Formamide hydro-lyase, encoded by CUO_RS13620.
- CO2 + glycolaldehyde → H+ + 3-hydroxypyruvate in the cytosol. Glycoaldehyde:CO2 ligase (EC 4.1.1.40), encoded by WP_002308852.1 or CUO_RS07675.
- 3-hydroxypyruvate ⇌ 2-Hydroxy-3-oxopropanoate in the cytosol. hydroxypyruvate isomerase (EC 5.3.1.22), encoded by WP_002309813.1.
- 2-Hydroxy-3-oxopropanoate + H+ + NADH → D-glycerate + NAD+ in the cytosol. tartronate semialdehyde reductase irreversible, encoded by (CUO_RS12115 or CUO_RS07235 or WP_002308995.1) or (CUO_RS07235 or CUO_RS12115 or WP_002308995.1).
- 2-Hydroxy-3-oxopropanoate + H+ + NADPH ⇌ D-glycerate + NADP+ in the cytosol. tartronate semialdehyde reductase, NADP (EC 1.1.1.60), encoded by (WP_002308995.1 or CUO_RS07235 or CUO_RS12115) or (WP_002308995.1 or CUO_RS12115 or CUO_RS07235).
- H+ + (S)-lactaldehyde + NADH ⇌ (S)-propane-1,2-diol + NAD+ in the cytosol. lacaldehyde reductase (S-propane-1,2-diol forming) (EC 1.1.1.77), encoded by (WP_002312462.1 or CUO_RS14845) or (WP_002312462.1 or CUO_RS14845).
- 2-phosphonatoglycolate(3-) + H2O → glycolate + phosphate in the cytosol. Phosphoglycolate Phosphatase (EC 3.1.3.18), encoded by WP_002291998.1.

Genes: CUO_RS13620, WP_002308852.1, CUO_RS07675, WP_002309813.1, WP_002312462.1, CUO_RS14845, WP_002291998.1, CUO_RS12115, CUO_RS07235, WP_002308995.1

Subsystem: Glyoxylate and dicarboxylate metabolism